One subsystem of EMBL GEMs Neisseria elongata subsp glycolytica ATCC 29315, a genome-scale metabolic model of Neisseria elongata subsp glycolytica ATCC 29315: 5 reactions and 1 gene.
The model file names no subsystems; reactions are grouped by the subsystem or pathway that their identifiers have in BiGG, VMH, KEGG or MetaCyc, so a group may be only a fragment of its pathway.

1. 4 hydroxybenzoate NADPHoxygen oxidoreductase  3 hydroxylating, EC 1.14.13.33
   4-Hydroxybenzoate + H+ + Nicotinamide adenine dinucleotide phosphate - reduced + O2 -> H2O + Nicotinamide adenine dinucleotide phosphate + 3,4-Dihydroxybenzoate  (cytosol)

2. Protocatechuate 3 4 dioxygenase, EC 1.13.11.3
   O2 + 3,4-Dihydroxybenzoate -> 2 H+ + Cis,cis-Butadiene-1,2,4-tricarboxylate  (cytosol)

3. MUCCY kt, EC 5.5.1.2
   H+ + Cis,cis-Butadiene-1,2,4-tricarboxylate -> 4-Carboxymuconolactone  (cytosol)

4. 4CMLCL kt, EC 4.1.1.44
   H+ + 4-Carboxymuconolactone -> CO2 + 5-Oxo-4,5-dihydrofuran-2-acetate  (cytosol)

5. 3-oxoadipate enol-lactone hydrolase, EC 3.1.1.24
   H2O + 5-Oxo-4,5-dihydrofuran-2-acetate -> H+ + 3-Oxoadipate  (cytosol)
   Genes: WP_003770023.1

Subsystem: Aromatic Compounds Degradation, B Ketoadipate pathway